One subsystem of GCA_000011065.1 (dienerlab/2026_strain_course), a genome-scale metabolic model of an organism or community that the file does not name: 14 reactions and 9 genes.

1. CTP: 2-C-Methyl-D-erythritol 4-phosphate cytidylyltransferase, EC 2.7.7.60
   CTP + 2-C-methyl-D-erythritol4-phosphate <=> PPi + 4--cytidine5-diphospho-2-C-methyl-D-erythritol  (cytosol)
   Genes: AE015928_1_4026

2. ATP:4-(Cytidine 5'-diphospho)-2-C-methyl-D-erythritol 2-phosphotransferase, EC 2.7.1.148
   ATP + 4--cytidine5-diphospho-2-C-methyl-D-erythritol => H+ + ADP + 2-phospho-4--cytidine5-diphospho-2-C-methyl-D-erythritol  (cytosol)
   Genes: AE015928_1_637

3. 2-Phospho-4-(cytidine 5'-diphospho)-2-C-methyl-D-erythritol CMP-lyase (cyclizing), EC 4.6.1.12
   2-phospho-4--cytidine5-diphospho-2-C-methyl-D-erythritol => CMP + 2-C-methyl-D-erythritol2-4-cyclodiphosphate  (cytosol)
   Genes: AE015928_1_3987

4. (E)-4-hydroxy-3-methylbut-2-en-1-yl-diphosphate:protein-disulfide, EC 1.17.7.1
   2-C-methyl-D-erythritol2-4-cyclodiphosphate + Protein dithiol => H2O + 1-Hydroxy-2-methyl-2-butenyl 4-diphosphate + Protein disulfide  (cytosol)
   Genes: AE015928_1_2571

5. isopentenyl-diphosphate:NAD(P)+ oxidoreductase, EC 1.17.7.4
   H+ + NADPH + 1-Hydroxy-2-methyl-2-butenyl 4-diphosphate => H2O + NADP + Isopentenyldiphosphate  (cytosol)
   Genes: AE015928_1_2117

6. Isopentenyl-diphosphate delta3-delta2-isomerase, EC 5.3.3.2
   Isopentenyldiphosphate <=> DMAPP  (cytosol)

7. 1-hydroxy-2-methyl-2-(E)-butenyl 4-diphosphate reductase (dmpp), EC 1.17.7.4
   H2O + NAD + DMAPP => H+ + NADH + 1-Hydroxy-2-methyl-2-butenyl 4-diphosphate  (cytosol)
   Genes: AE015928_1_2117

8. dimethyallyl diphosphate:NADP+ oxidoreductase, EC 1.17.7.4
   H+ + NADPH + 1-Hydroxy-2-methyl-2-butenyl 4-diphosphate => H2O + NADP + DMAPP  (cytosol)
   Genes: AE015928_1_2117

9. isopentenyl-diphosphate:NAD+ oxidoreductase, EC 1.17.7.4
   H+ + NADH + 1-Hydroxy-2-methyl-2-butenyl 4-diphosphate => H2O + NAD + Isopentenyldiphosphate  (cytosol)
   Genes: AE015928_1_2117

10. (E)-4-hydroxy-3-methylbut-2-enyl-diphosphate synthase, EC 1.17.7.3
   2 H+ + 2-C-methyl-D-erythritol2-4-cyclodiphosphate + 2 Reducedferredoxin => H2O + 1-Hydroxy-2-methyl-2-butenyl 4-diphosphate + 2 Oxidizedferredoxin  (cytosol)
   Genes: AE015928_1_2571

11. 1-Deoxy-D-xylulose-5-phosphate pyruvate-lyase (carboxylating), EC 2.2.1.7
   Pyruvate + H+ + Glyceraldehyde3-phosphate => CO2 + 1-deoxy-D-xylulose5-phosphate  (cytosol)
   Genes: AE015928_1_1440 or AE015928_1_4204

12. 1-Deoxy-D-xylulose-5-phosphate isomeroreductase, EC 1.1.1.267
   NADP + 2-C-methyl-D-erythritol4-phosphate <=> H+ + NADPH + 1-deoxy-D-xylulose5-phosphate  (cytosol)
   Genes: AE015928_1_2055

13. dTDP-4-amino-4,6-dideoxy-D-glucose acetyltransferase, EC 4.6.1.12
   Acetyl-CoA + dTDP-4-amino-4,6-dideoxy-D-galactose => H+ + CoA + dTDP-4-acetamido-4,6-dideoxy-D-galactose  (cytosol)
   Genes: AE015928_1_3987 or AE015928_1_810

14. Isopentenyl phosphate isomerase, EC 5.3.3.2
   Isopentenyl phosphate <=> DMAP  (cytosol)

Subsystem: methylerythritol phosphate pathway II